KBase model GCF_000011685.1: Glyoxylate and dicarboxylate metabolism
Organism: Gluconobacter oxydans 621H
8 reactions and 6 genes.
The model file names no subsystems; reactions are grouped by the subsystem or pathway that their identifiers have in BiGG, VMH, KEGG or MetaCyc, so a group may be only a fragment of its pathway.

reaction | equation | compartment | EC | gene rule | PMID
rxn00979_c0: glycolaldehyde:NAD+ oxidoreductase | H2O + NAD + Glycolaldehyde -> NADH + 2 H+ + Glycolate | cytosol | 1.2.1.21 | GOX_RS09805 | -
rxn00512_c0: Glycolate:NAD+ oxidoreductase | NAD + Glycolate -> NADH + Glyoxalate + H+ | cytosol | 1.1.1.26, 1.1.1.29, 1.1.99.14 | - | -
rxn05734_c0: aldehyde dehydrogenase (glyoxylate, NAD) | H2O + NAD + Glyoxalate <-> NADH + 2 H+ + Oxalate | cytosol | - | GOX_RS13240 | -
rxn00328_c0: 4-hydroxy-2-oxoglutarate glyoxylate-lyase (pyruvate-forming) | 4-Hydroxy-2-oxoglutarate <-> Pyruvate + Glyoxalate | cytosol | 4.1.3.16, 4.1.3.42 | GOX_RS03295 | -
rxn00006_c0: hydrogen-peroxide:hydrogen-peroxide oxidoreductase | 2 H2O2 -> 2 H2O + O2 | cytosol | 1.11.1.21, 1.11.1.6 | GOX_RS06865 | -
rxn00691_c0: 10-Formyltetrahydrofolate amidohydrolase | H2O + 10-Formyltetrahydrofolate -> Formate + H+ + Tetrahydrofolate | cytosol | 3.5.1.10 | GOX_RS11645 | -
rxn00371_c0: Formate:NAD+ oxidoreductase | NAD + Formate -> NADH + CO2 | cytosol | 1.17.1.9, 1.2.1.2 | - | -
rxn00980_c0: 2-Phosphoglycolate phosphohydrolase | H2O + 2-Phosphoglycolate -> Phosphate + Glycolate | cytosol | 3.1.3.18 | GOX_RS04015 | -

Genes: GOX_RS09805, GOX_RS13240, GOX_RS06865, GOX_RS03295, GOX_RS11645, GOX_RS04015